Drug metabolism in Bacillus cereus 03BB108
Subsystem of AGORA2 Bacillus cereus 03BB108, a genome-scale metabolic model of Bacillus cereus 03BB108, version 2.01. It holds 8 reactions and 10 genes.

- 5-Aminosalicylic Acid (Mesalamine) + Acetyl-CoA -> N-Acetyl-5-Aminosalicylic Acid + CoA in the cytosol. 5-aminosalicylic acid acetylation, encoded by 451709.4.564_48.peg.
- O2 [extracellular space] + R788 (Fostamatinib) [extracellular space] -> CO2 [extracellular space] + H+ [cytosol] + phosphate [cytosol] + R406 [extracellular space]. Glycerone Phosphate Phosphohydrolase (Fostamatinib), encoded by 451709.4.2506.peg or 451709.4.55.peg.
- Chloramphenicol + H+ + NADPH <-> H2O + NADP+ + Nitrosochloramphenicol in the cytosol. Chloramphenicol Microbiota nitroreduction, encoded by 451709.4.416.peg or 451709.4.4344.peg or 451709.4.87.peg.
- Clonazepam + 3 H+ + 3 NADPH <-> 7-Aminoclonazepam + 2 H2O + 3 NADP+ in the cytosol. Clonazepam Microbiota nitroreduction, encoded by 451709.4.416.peg or 451709.4.4344.peg or 451709.4.87.peg.
- Gemcitabine + H2O + H+ -> 2,2-Difluorodeoxyuridine + Ammonium in the cytosol. Cytidine Deaminase (Gemcitabine), encoded by 451709.4.1166.peg or 451709.4.3885.peg or 451709.4.4633.peg.
- 5-Fluorocytosine + H2O + H+ -> 5-Fluorouracil + Ammonium in the cytosol. Cytosine Deaminase (5-Fluorocytosine), encoded by 451709.4.2334.peg.
- Acetyl-CoA + Isoniazid <-> N-Acetylisoniazid + CoA in the cytosol. 5-aminosalicylic acid acetylation, encoded by 451709.4.564_48.peg.
- 3 H+ + 3 NADPH + Nitrazepam, Benzalin, Neozepam <-> 7-Amino Nitrozepam + 2 H2O + 3 NADP+ in the cytosol. Nitrazepam Microbiota nitroreduction, encoded by 451709.4.416.peg or 451709.4.4344.peg or 451709.4.87.peg.